Model Exported from COBRA Toolbox (sybirg/S12_gem): thiamine salvage IV (yeast)
Organism: an organism or community that the file does not name
3 reactions and 2 genes.

1. HMP kinase;4-amino-2-methyl-5-hydroxymethylpyrimidine kinase;hydroxymethylpyrimidine (HMP) kinase
   ATP + 4-amino-2-methyl-5-pyrimidinemethanol -> ADP + 4-amino-2-methyl-5-(phosphooxymethyl)pyrimidine + H+  (unknownCompartment1)
   Genes: RPPX_RS12820

2. 4-amino-2-methyl-5-phosphomethylpyrimidine kinase;HMP-P kinase;4-amino-2-methyl-5-hydroxymethylpyrimidine phosphate kinase;hydroxymethylpyrimidine phosphate (HMP-P) kinase
   4-amino-2-methyl-5-(phosphooxymethyl)pyrimidine + ATP -> ADP + 4-amino-2-methyl-5-(diphosphooxymethyl)pyrimidine  (unknownCompartment1)
   Genes: RPPX_RS12820

3. TMP diphosphorylase;thiamine-phosphate diphosphorylase;thiamine monophosphate pyrophosphorylase;thiamine phosphate synthase
   4-amino-2-methyl-5-(diphosphooxymethyl)pyrimidine + H+ + 4-methyl-5-(2-phosphooxyethyl)thiazole -> diphosphate + thiamine phosphate  (unknownCompartment1)
   Genes: RPPX_RS12815

Genes: RPPX_RS12820, RPPX_RS12815